Peptidoglycan Metabolism in an organism or community that the file does not name
Subsystem of iCTH775 (maranasgroup/iCTH669), a genome-scale metabolic model of an organism or community that the file does not name. It holds 4 reactions and 2 genes.
The model file names no subsystems; reactions are grouped by the subsystem or pathway that their identifiers have in BiGG, VMH, KEGG or MetaCyc, so a group may be only a fragment of its pathway.

1. UDP-N-acetylglucosamine-N-acetylmuramyl-(pentapeptide)pyrophosphoryl-undecaprenol N-acetylglucosamine transferase, EC 2.4.1.227
   MurAcoyl L Ala D gamma Glu L Lys D Ala D Ala diphospho undecaprenol c + UDP N acetylglucosamine c → Undecaprenyl diphospho N acetylmuramoyl N acetylglucosamine L alanyl gamma D glutamyl L lysyl D alanyl D alanine c + UDP_c + H plus c  (cytosol)
   Genes: CLO1313_RS06310_CDS_1 [CLO1313_RS06310]
   Rhea 23192, 23193, 23194, 23195; KEGG R05662, R06173; MetaNetX MNXR55984

2. Glutamine synthetase (uaaGgla), EC 6.3.5.-
   ATP_c + NH3_c + Undecaprenyl diphospho N acetylmuramoyl N acetylglucosamine L alanyl gamma D glutamyl L lysyl D alanyl D alanine c → ADP_c + H plus c + Phosphate_c + Undecaprenyl diphospho N acetylmuramoyl N acetylglucosamine L alanyl D isoglutaminyl L lysyl D alanyl D alanine c  (cytosol)
   KEGG R05030

3. UDP-N-acetylmuramoyl-L-alanyl-D-glutamyl-L-lysine synthetase (gamma-glutamate), EC 6.3.2.7
   ATP_c + L Lysine c + UDP N acetylmuramoyl L alanyl D glutamate c → ADP_c + H plus c + Phosphate_c + UDP N acetylmuramoyl L alanyl gamma D glutamyl L lysine c  (cytosol)
   KEGG R02786

4. UDP-N-acetylmuramoyl-L-alanyl-D-glutamyl-L-lysyl-D-alanyl-D-alanine synthetase (gamma-glutamate), EC 6.3.2.10
   ATP_c + Ala Ala c + UDP N acetylmuramoyl L alanyl gamma D glutamyl L lysine c → ADP_c + H plus c + Phosphate_c + UDPMurAcoyl L Ala D gamma Glu L Lys D Ala D Ala c  (cytosol)
   Genes: CLO1313_RS06295_CDS_1 [CLO1313_RS06295]
   KEGG R04573; MetaNetX MNXR56012